Propanoate metabolism in Escherichia coli 10 0833
Subsystem of AGORA2 Escherichia coli 10 0833, a genome-scale metabolic model of Escherichia coli 10 0833, version 2.01. It holds 18 reactions and 32 genes.

- 2-Hydroxybutyrate + NAD+ ⇌ 2-Oxobutanoate + H+ + NADH in the cytosol. 2-Hydroxybutyrate:NAD+ Oxidoreductase (EC 1.1.1.27), encoded by BD51_RS03410.
- 2-Oxobutanoate + CoA → Formate + Propanoyl-CoA in the cytosol. 2-Oxobutanoate formate lyase (EC 2.3.1.54), encoded by (BD51_RS01500 or BD51_RS06030) or BD51_RS06030.
- H2O + Oxaloacetate + Propanoyl-CoA → 2-methylcitrate(3-) + CoA + H+ in the cytosol. 2-Methylcitrate Synthase (EC 2.3.3.5), encoded by (BD51_RS22705 or WP_001285914.1) or BD51_RS01225.
- 2-methylcitrate(3-) → (Z)-but-2-ene-1,2,3-tricarboxylate + H2O in the cytosol. 2-methylcitrate dehydratase (EC 4.2.1.79), encoded by WP_001275870.1 or BD51_RS22700.
- (Z)-but-2-ene-1,2,3-tricarboxylate + H2O → (2S,3R)-3-hydroxybutane-1,2,3-tricarboxylate in the cytosol. 2-methylisocitrate dehydratase (EC 4.2.1.99), no gene assigned.
- (2S,3R)-3-hydroxybutane-1,2,3-tricarboxylate ⇌ Pyruvate + Succinate in the cytosol. methylisocitrate lyase (EC 4.1.3.30), encoded by WP_000052201.1 or BD51_RS22710.
- Malonyl-CoA + Pyruvate ⇌ Acetyl-CoA + Oxaloacetate in the cytosol. Malonyl CoA pyruvate carboxytransferase, encoded by BD51_RS25220.
- (S)-methylmalonyl-CoA(5-) + Pyruvate ⇌ Oxaloacetate + Propanoyl-CoA in the cytosol. S 2 Methyl 3 oxopropanoyl CoA pyruvate carboxyltransferase, encoded by BD51_RS25220.
- choloyl-CoA(4-) + Propanoyl-CoA ⇌ 3alpha,7alpha,12alpha-trihydroxy-24-oxo-5beta-cholestan-26-oyl-CoA(4-) + CoA in the cytosol. Propanoyl-CoA:acetyl-CoA C-acyltransferase, encoded by WP_001301800.1 or BD51_RS22660.
- phosphate + Propanoyl-CoA → CoA + Propanoyl phosphate in the cytosol. Phosphate acetyltransferase (EC 2.3.1.8), encoded by WP_000086716.1 or BD51_RS10585 or WP_000582946.1.
- ADP + Propanoyl phosphate ⇌ ATP + Propionate in the cytosol. Propionate kinase (EC 2.7.2.1), encoded by (WP_000095707.1 or BD51_RS06025 or BD51_RS10590) or (BD51_RS06025 or WP_001301837.1) or (WP_001301837.1 or BD51_RS06025).
- ATP + CoA + Propionate → ADP + phosphate + Propanoyl-CoA in the cytosol. Acetate Coenzyme A Ligase (ADP-Forming) (EC 6.2.1.13), encoded by (WP_000010271.1 or BD51_RS22695) and (BD51_RS00845 or WP_000078217.1).
- ATP + CoA + Propionate → AMP + Propanoyl-CoA + Diphosphate in the cytosol. Acetyl Coenzyme A Synthase (Propionate) (EC 6.2.1.17), encoded by WP_000010271.1 or BD51_RS22695.
- 3-hydroxypropionate + NAD+ ⇌ H+ + 3-oxopropanoate + NADH in the cytosol. 3-Hydroxypropionate Dehydrogenase (EC 1.1.1.59), encoded by BD51_RS15490.
- CoA + 3-oxopropanoate + NADP+ ⇌ H+ + Malonyl-CoA + NADPH in the cytosol. 3-Oxopropanoate:NADP+ oxidoreductase (decarboxylating, CoA-acetylating), encoded by BD51_RS04610 or WP_000799956.1.
- Acetoacetate + ATP + CoA → Acetoacetyl-CoA + AMP + Diphosphate in the cytosol. Acetoacetyl Coenzyme A:Acetate Coa-Transferase (EC 6.2.1.16), encoded by unknown gene and (WP_000954308.1 or BD51_RS13945).
- ATP + H+ + Isobutyrate, 2-Methylpropanoate ⇌ 2-Methylpropanoyl phosphate + ADP in the cytosol. ATP:branched-chain-fatty-acid 1-phosphotransferase, encoded by WP_001290322.1.
- Succinyl-CoA ⇌ (R)-methylmalonyl-CoA(5-) in the cytosol. Methylmalonyl-CoA mutase (EC 5.4.99.2), encoded by WP_000064252.1 or BD51_RS07015.

Genes: BD51_RS03410, BD51_RS15490, WP_000954308.1, BD51_RS13945, WP_000010271.1, BD51_RS22695, BD51_RS00845, WP_000078217.1, WP_001290322.1, BD51_RS25220, WP_001275870.1, BD51_RS22700, WP_000052201.1, BD51_RS22710, BD51_RS22705, WP_001285914.1, BD51_RS01225, WP_000064252.1, BD51_RS07015, BD51_RS04610, WP_000799956.1, BD51_RS01500, BD51_RS06030, WP_000095707.1, BD51_RS06025, BD51_RS10590, WP_001301837.1, WP_001301800.1, BD51_RS22660, WP_000086716.1, BD51_RS10585, WP_000582946.1